AGORA2 Escherichia coli KTE116: Transport, periplasmatic (part 4 of 6)
Organism: Escherichia coli KTE116
1152 reactions.

reaction | equation | compartment | EC | gene rule | PMID
glycine betaine diffusion extracellular to periplasm | glycine betaine [extracellular space] <-> glycine betaine [periplasm] | several | - | - | -
Glycine betaine transport via ABC system, periplasmatic | ATP [cytosol] + glycine betaine [periplasm] + Water [cytosol] -> ADP [cytosol] + glycine betaine [cytosol] + proton [cytosol] + hydrogenphosphate [cytosol] | several | - | - | -
Glycine betaine transport via proton symport, reversible, periplasmatic | glycine betaine [periplasm] + proton [periplasm] <-> glycine betaine [cytosol] + proton [cytosol] | several | - | - | -
Glycerol 3-phosphate diffusion extracellular to periplasm | Glycerol 3-phosphate [extracellular space] <-> Glycerol 3-phosphate [periplasm] | several | - | - | -
sn-Glycerol 3-phosphate transport via ABC system, periplasmatic | ATP [cytosol] + Glycerol 3-phosphate [periplasm] + Water [cytosol] -> ADP [cytosol] + Glycerol 3-phosphate [cytosol] + proton [cytosol] + hydrogenphosphate [cytosol] | several | 3.6.3.20 | - | -
glycerol-3-phosphate transport in via proton symport irreversible, periplasmatic | Glycerol 3-phosphate [periplasm] + proton [periplasm] -> Glycerol 3-phosphate [cytosol] + proton [cytosol] | several | - | - | -
Gly-Cys diffusion extracellular to periplasm | Gly-Cys [extracellular space] <-> Gly-Cys [periplasm] | several | - | - | -
Gly-Cys ABC transporter, periplasmatic | ATP [cytosol] + Gly-Cys [periplasm] + Water [cytosol] -> ADP [cytosol] + Gly-Cys [cytosol] + proton [cytosol] + hydrogenphosphate [cytosol] | several | - | - | -
Glycerol diffusion extracellular to periplasm | Glycerol [extracellular space] <-> Glycerol [periplasm] | several | - | - | -
Glycerol Transport via Channel, periplasmatic | Glycerol [cytosol] <-> Glycerol [periplasm] | several | - | - | -
Glycyl-L-glutamine diffusion extracellular to periplasm | Glycyl-L-glutamine [extracellular space] <-> Glycyl-L-glutamine [periplasm] | several | - | - | -
Glycyl-L-glutamine transport via ABC system, periplasmatic | ATP [cytosol] + Glycyl-L-glutamine [periplasm] + Water [cytosol] -> ADP [cytosol] + Glycyl-L-glutamine [cytosol] + proton [cytosol] + hydrogenphosphate [cytosol] | several | - | - | -
Glycyl-L-glutamate diffusion extracellular to periplasm | Glycyl-L-glutamate [extracellular space] <-> Glycyl-L-glutamate [periplasm] | several | - | - | -
Glycyl-L-glutamate transport via ABC system, periplasmatic | ATP [cytosol] + Glycyl-L-glutamate [periplasm] + Water [cytosol] -> ADP [cytosol] + Glycyl-L-glutamate [cytosol] + proton [cytosol] + hydrogenphosphate [cytosol] | several | - | - | -
Glycylleucine diffusion extracellular to periplasm | Glycylleucine [extracellular space] <-> Glycylleucine [periplasm] | several | - | - | -
Transport of Glycylleucine by the Apical Pept1 Amino Acid Transporters, periplasmatic | Glycylleucine [periplasm] + proton [periplasm] -> Glycylleucine [cytosol] + proton [cytosol] | several | - | - | -
Glycyl-L-methionine diffusion extracellular to periplasm | Glycyl-L-methionine [extracellular space] <-> Glycyl-L-methionine [periplasm] | several | - | - | -
Glycyl-L-methionine transport via ABC system, periplasmatic | ATP [cytosol] + Glycyl-L-methionine [periplasm] + Water [cytosol] -> ADP [cytosol] + Glycyl-L-methionine [cytosol] + proton [cytosol] + hydrogenphosphate [cytosol] | several | - | - | -
Glycylphenylalanine diffusion extracellular to periplasm | Glycylphenylalanine [extracellular space] <-> Glycylphenylalanine [periplasm] | several | - | - | -
Glycyl-L-phenylalanine transport via ABC system, periplasmatic | ATP [cytosol] + Glycylphenylalanine [periplasm] + Water [cytosol] -> ADP [cytosol] + Glycylphenylalanine [cytosol] + proton [cytosol] + hydrogenphosphate [cytosol] | several | - | - | -
Glycylproline diffusion extracellular to periplasm | Glycylproline [extracellular space] <-> Glycylproline [periplasm] | several | - | - | -
Glycyl-L-proline transport via ABC system, periplasmatic | ATP [cytosol] + Glycylproline [periplasm] + Water [cytosol] -> ADP [cytosol] + Glycylproline [cytosol] + proton [cytosol] + hydrogenphosphate [cytosol] | several | - | - | -
Glycyl-L-tyrosine diffusion extracellular to periplasm | Glycyl-L-tyrosine [extracellular space] <-> Glycyl-L-tyrosine [periplasm] | several | - | - | -
Glycyl-L-tyrosine transport via ABC system, periplasmatic | ATP [cytosol] + Glycyl-L-tyrosine [periplasm] + Water [cytosol] -> ADP [cytosol] + Glycyl-L-tyrosine [cytosol] + proton [cytosol] + hydrogenphosphate [cytosol] | several | - | - | -
Glycine diffusion extracellular to periplasm | Glycine [extracellular space] <-> Glycine [periplasm] | several | - | - | -
Glycine Reversible Transport via Proton Symport, periplasmatic | Glycine [periplasm] + proton [periplasm] <-> Glycine [cytosol] + proton [cytosol] | several | - | - | -
Gemfibrozil 1-O-Beta-Glucuronide diffusion extracellular to periplasm | Gemfibrozil 1-O-Beta-Glucuronide [extracellular space] <-> Gemfibrozil 1-O-Beta-Glucuronide [periplasm] | several | - | - | -
Glucuronate transport in via proton symport Gemfibrozil 1-O-Beta-Glucuronide, periplasmatic | Gemfibrozil 1-O-Beta-Glucuronide [periplasm] + proton [periplasm] -> Gemfibrozil 1-O-Beta-Glucuronide [cytosol] + proton [cytosol] | several | - | - | -
M3 Glucuronide diffusion extracellular to periplasm | M3 Glucuronide [extracellular space] <-> M3 Glucuronide [periplasm] | several | - | - | -
Glucuronate transport in via proton symport M3 Glucuronide, periplasmatic | M3 Glucuronide [periplasm] + proton [periplasm] -> M3 Glucuronide [cytosol] + proton [cytosol] | several | - | - | -
beta-glucuronidase reaction product export Gemfibrozil M3 (Benzoic Acid Metabolite), periplasmatic | Gemfibrozil M3 (Benzoic Acid Metabolite) [cytosol] -> Gemfibrozil M3 (Benzoic Acid Metabolite) [periplasm] | several | - | - | -
Gemfibrozil M3 (Benzoic Acid Metabolite) diffusion extracellular to periplasm | Gemfibrozil M3 (Benzoic Acid Metabolite) [extracellular space] <-> Gemfibrozil M3 (Benzoic Acid Metabolite) [periplasm] | several | - | - | -
M2 Glucuronide diffusion extracellular to periplasm | M2 Glucuronide [extracellular space] <-> M2 Glucuronide [periplasm] | several | - | - | -
Glucuronate transport in via proton symport M2 Glucuronide, periplasmatic | M2 Glucuronide [periplasm] + proton [periplasm] -> M2 Glucuronide [cytosol] + proton [cytosol] | several | - | - | -
beta-glucuronidase reaction product export Gemfibrozil M2 (Benzyl Alcohol Metabolite), periplasmatic | Gemfibrozil M2 (Benzyl Alcohol Metabolite) [cytosol] -> Gemfibrozil M2 (Benzyl Alcohol Metabolite) [periplasm] | several | - | - | -
Gemfibrozil M2 (Benzyl Alcohol Metabolite) diffusion extracellular to periplasm | Gemfibrozil M2 (Benzyl Alcohol Metabolite) [extracellular space] <-> Gemfibrozil M2 (Benzyl Alcohol Metabolite) [periplasm] | several | - | - | -
M1 Glucuronide diffusion extracellular to periplasm | M1 Glucuronide [extracellular space] <-> M1 Glucuronide [periplasm] | several | - | - | -
Glucuronate transport in via proton symport M1 Glucuronide, periplasmatic | M1 Glucuronide [periplasm] + proton [periplasm] -> M1 Glucuronide [cytosol] + proton [cytosol] | several | - | - | -
beta-glucuronidase reaction product export Gemfibrozil M1 (4-Ring Hydroxylated Metabolite), periplasmatic | Gemfibrozil M1 (4-Ring Hydroxylated Metabolite) [cytosol] -> Gemfibrozil M1 (4-Ring Hydroxylated Metabolite) [periplasm] | several | - | - | -
Gemfibrozil M1 (4-Ring Hydroxylated Metabolite) diffusion extracellular to periplasm | Gemfibrozil M1 (4-Ring Hydroxylated Metabolite) [extracellular space] <-> Gemfibrozil M1 (4-Ring Hydroxylated Metabolite) [periplasm] | several | - | - | -
beta-glucuronidase reaction product export Gemfibrozil, periplasmatic | Gemfibrozil [cytosol] -> Gemfibrozil [periplasm] | several | - | - | -
Gemfibrozil diffusion extracellular to periplasm | Gemfibrozil [extracellular space] <-> Gemfibrozil [periplasm] | several | - | - | -
Guanosine diffusion extracellular to periplasm | Guanosine [extracellular space] <-> Guanosine [periplasm] | several | - | - | -
Guanosine Transport in via Proton Symport Reversible, periplasmatic | Guanosine [periplasm] + proton [periplasm] <-> Guanosine [cytosol] + proton [cytosol] | several | - | - | -
glucuronide-thiomethyl-acetaminophen conjugate diffusion extracellular to periplasm | glucuronide-thiomethyl-acetaminophen conjugate [extracellular space] <-> glucuronide-thiomethyl-acetaminophen conjugate [periplasm] | several | - | - | -
Glucuronate transport in via proton symport glucuronide-thiomethyl-acetaminophen conjugate, periplasmatic | glucuronide-thiomethyl-acetaminophen conjugate [periplasm] + proton [periplasm] -> glucuronide-thiomethyl-acetaminophen conjugate [cytosol] + proton [cytosol] | several | - | - | -
Water diffusion extracellular to periplasm | Water [extracellular space] <-> Water [periplasm] | several | - | - | -
H2O Transport via Diffusion, periplasmatic | Water [periplasm] <-> Water [cytosol] | several | - | - | -
hydrogen transport, periplasmatic | Hydrogen [cytosol] <-> Hydrogen [periplasm] | several | - | - | -
Hydrogen diffusion extracellular to periplasm | Hydrogen [extracellular space] <-> Hydrogen [periplasm] | several | - | - | -
Hexadecanoate (n-C16:0) diffusion extracellular to periplasm | Hexadecanoate (n-C16:0) [extracellular space] <-> Hexadecanoate (n-C16:0) [periplasm] | several | - | - | -
Hexadecanoate transport via proton symport, periplasmatic | proton [periplasm] + Hexadecanoate (n-C16:0) [periplasm] -> proton [cytosol] + Hexadecanoate (n-C16:0) [cytosol] | several | - | - | -
hexanesulfonate diffusion extracellular to periplasm | hexanesulfonate [extracellular space] <-> hexanesulfonate [periplasm] | several | - | - | -
hexanesulfonate transport via ABC system, periplasmatic | ATP [cytosol] + Water [cytosol] + hexanesulfonate [periplasm] -> ADP [cytosol] + proton [cytosol] + hexanesulfonate [cytosol] + hydrogenphosphate [cytosol] | several | - | - | -
Mercury (Hg+2) ABC transporter, periplasmatic | ATP [cytosol] + Water [cytosol] + Hg2+ [cytosol] -> ADP [cytosol] + proton [cytosol] + Hg2+ [periplasm] + hydrogenphosphate [cytosol] | several | - | - | -
Hg2+ diffusion extracellular to periplasm | Hg2+ [extracellular space] <-> Hg2+ [periplasm] | several | - | - | -
L-histidine diffusion extracellular to periplasm | L-histidine [extracellular space] <-> L-histidine [periplasm] | several | - | - | -
Transport of L-Histidine by Y+ Transporter, periplasmatic | L-histidine [cytosol] <-> L-histidine [periplasm] | several | - | - | -
L-histidine transport via ABC system, periplasmatic | ATP [cytosol] + Water [cytosol] + L-histidine [periplasm] -> ADP [cytosol] + proton [cytosol] + L-histidine [cytosol] + hydrogenphosphate [cytosol] | several | 3.6.3.21 | - | -
L histidine transport in via proton symport, periplasmatic | proton [periplasm] + L-histidine [periplasm] -> proton [cytosol] + L-histidine [cytosol] | several | - | - | -
Hesperetin 3,7-Diglucuronide diffusion extracellular to periplasm | Hesperetin 3,7-Diglucuronide [extracellular space] <-> Hesperetin 3,7-Diglucuronide [periplasm] | several | - | - | -
Glucuronate transport in via proton symport Hesperetin 3 7-Diglucuronide, periplasmatic | proton [periplasm] + Hesperetin 3,7-Diglucuronide [periplasm] -> proton [cytosol] + Hesperetin 3,7-Diglucuronide [cytosol] | several | - | - | -
Hesperetin 3-O-Glucuronide 7-Sulfate diffusion extracellular to periplasm | Hesperetin 3-O-Glucuronide 7-Sulfate [extracellular space] <-> Hesperetin 3-O-Glucuronide 7-Sulfate [periplasm] | several | - | - | -
Glucuronate transport in via proton symport Hesperetin 3-O-Glucuronide 7-Sulfate, periplasmatic | proton [periplasm] + Hesperetin 3-O-Glucuronide 7-Sulfate [periplasm] -> proton [cytosol] + Hesperetin 3-O-Glucuronide 7-Sulfate [cytosol] | several | - | - | -
Hesperetin 3-O-Glucuronide (Aglycone Of Hesperidin) diffusion extracellular to periplasm | Hesperetin 3-O-Glucuronide (Aglycone Of Hesperidin) [extracellular space] <-> Hesperetin 3-O-Glucuronide (Aglycone Of Hesperidin) [periplasm] | several | - | - | -
Glucuronate transport in via proton symport Hesperetin 3-O-Glucuronide (Aglycone Of Hesperidin), periplasmatic | proton [periplasm] + Hesperetin 3-O-Glucuronide (Aglycone Of Hesperidin) [periplasm] -> proton [cytosol] + Hesperetin 3-O-Glucuronide (Aglycone Of Hesperidin) [cytosol] | several | - | - | -
beta-glucuronidase reaction product export Hesperetin 3-O-Glucuronide (Aglycone Of Hesperidin), periplasmatic | Hesperetin 3-O-Glucuronide (Aglycone Of Hesperidin) [cytosol] -> Hesperetin 3-O-Glucuronide (Aglycone Of Hesperidin) [periplasm] | several | - | - | -
beta-glucuronidase reaction product export Hesperetin 3-O-Sulfate, periplasmatic | Hesperetin 3-O-Sulfate [cytosol] -> Hesperetin 3-O-Sulfate [periplasm] | several | - | - | -
Hesperetin 3-O-Sulfate diffusion extracellular to periplasm | Hesperetin 3-O-Sulfate [extracellular space] <-> Hesperetin 3-O-Sulfate [periplasm] | several | - | - | -
Hesperetin 7-O-Glucuronide 3-Sulfate diffusion extracellular to periplasm | Hesperetin 7-O-Glucuronide 3-Sulfate [extracellular space] <-> Hesperetin 7-O-Glucuronide 3-Sulfate [periplasm] | several | - | - | -
Glucuronate transport in via proton symport Hesperetin 7-O-Glucuronide 3-Sulfate, periplasmatic | proton [periplasm] + Hesperetin 7-O-Glucuronide 3-Sulfate [periplasm] -> proton [cytosol] + Hesperetin 7-O-Glucuronide 3-Sulfate [cytosol] | several | - | - | -
Hesperetin 7-O-Glucuronide (Aglycone Of Hesperidin) diffusion extracellular to periplasm | Hesperetin 7-O-Glucuronide (Aglycone Of Hesperidin) [extracellular space] <-> Hesperetin 7-O-Glucuronide (Aglycone Of Hesperidin) [periplasm] | several | - | - | -
Glucuronate transport in via proton symport Hesperetin 7-O-Glucuronide (Aglycone Of Hesperidin), periplasmatic | proton [periplasm] + Hesperetin 7-O-Glucuronide (Aglycone Of Hesperidin) [periplasm] -> proton [cytosol] + Hesperetin 7-O-Glucuronide (Aglycone Of Hesperidin) [cytosol] | several | - | - | -
beta-glucuronidase reaction product export Hesperetin 7-O-Glucuronide (Aglycone Of Hesperidin), periplasmatic | Hesperetin 7-O-Glucuronide (Aglycone Of Hesperidin) [cytosol] -> Hesperetin 7-O-Glucuronide (Aglycone Of Hesperidin) [periplasm] | several | - | - | -
beta-glucuronidase reaction product export Hesperetin 7-O-Sulfate, periplasmatic | Hesperetin 7-O-Sulfate [cytosol] -> Hesperetin 7-O-Sulfate [periplasm] | several | - | - | -
Hesperetin 7-O-Sulfate diffusion extracellular to periplasm | Hesperetin 7-O-Sulfate [extracellular space] <-> Hesperetin 7-O-Sulfate [periplasm] | several | - | - | -
beta-glucuronidase reaction product export Hesperetin, periplasmatic | Hesperetin [cytosol] -> Hesperetin [periplasm] | several | - | - | -
Hesperetin diffusion extracellular to periplasm | Hesperetin [extracellular space] <-> Hesperetin [periplasm] | several | - | - | -
Hypoxanthine diffusion extracellular to periplasm | Hypoxanthine [extracellular space] <-> Hypoxanthine [periplasm] | several | - | - | -
Hypoxanthine transport irreversible, periplasmatic | Hypoxanthine [periplasm] -> Hypoxanthine [cytosol] | several | - | - | -
proton diffusion extracellular to periplasm | proton [extracellular space] <-> proton [periplasm] | several | - | - | -
ibuprofen acyl glucuronide diffusion extracellular to periplasm | ibuprofen acyl glucuronide [extracellular space] <-> ibuprofen acyl glucuronide [periplasm] | several | - | - | -
Glucuronate transport in via proton symport ibuprofen acyl glucuronide, periplasmatic | proton [periplasm] + ibuprofen acyl glucuronide [periplasm] -> proton [cytosol] + ibuprofen acyl glucuronide [cytosol] | several | - | - | -
beta-glucuronidase reaction product export ibuprofen-S, periplasmatic | ibuprofen-S [cytosol] -> ibuprofen-S [periplasm] | several | - | - | -
ibuprofen-S diffusion extracellular to periplasm | ibuprofen-S [extracellular space] <-> ibuprofen-S [periplasm] | several | - | - | -
L-Idonate diffusion extracellular to periplasm | L-Idonate [extracellular space] <-> L-Idonate [periplasm] | several | - | - | -
L-idonate transport via proton symport, reversible, periplasmatic | proton [periplasm] + L-Idonate [periplasm] <-> proton [cytosol] + L-Idonate [cytosol] | several | 3.6.3 | - | -
L-isoleucine diffusion extracellular to periplasm | L-isoleucine [extracellular space] <-> L-isoleucine [periplasm] | several | - | - | -
L-isoleucine transport via ABC system, periplasmatic | ATP [cytosol] + Water [cytosol] + L-isoleucine [periplasm] -> ADP [cytosol] + proton [cytosol] + L-isoleucine [cytosol] + hydrogenphosphate [cytosol] | several | - | - | -
L-isoleucine reversible transport via proton symport, periplasmatic | proton [periplasm] + L-isoleucine [periplasm] <-> proton [cytosol] + L-isoleucine [cytosol] | several | - | - | -
Indomethacin Glucuronide diffusion extracellular to periplasm | Indomethacin Glucuronide [extracellular space] <-> Indomethacin Glucuronide [periplasm] | several | - | - | -
Glucuronate transport in via proton symport Indomethacin Glucuronide, periplasmatic | proton [periplasm] + Indomethacin Glucuronide [periplasm] -> proton [cytosol] + Indomethacin Glucuronide [cytosol] | several | - | - | -
beta-glucuronidase reaction product export Indomethacin, periplasmatic | Indomethacin [cytosol] -> Indomethacin [periplasm] | several | - | - | -
Indomethacin diffusion extracellular to periplasm | Indomethacin [extracellular space] <-> Indomethacin [periplasm] | several | - | - | -
indole-3-acetate diffusion extracellular to periplasm | indole-3-acetate [extracellular space] <-> indole-3-acetate [periplasm] | several | - | - | -
Indole-3-acetate transport in via proton symport reversible, periplasmatic | proton [periplasm] + indole-3-acetate [periplasm] <-> proton [cytosol] + indole-3-acetate [cytosol] | several | - | - | -
Indole diffusion extracellular to periplasm | Indole [extracellular space] <-> Indole [periplasm] | several | - | - | -
Indole transport via proton symport, reversible, periplasmatic | proton [periplasm] + Indole [periplasm] <-> proton [cytosol] + Indole [cytosol] | several | - | - | -
Inosine diffusion extracellular to periplasm | Inosine [extracellular space] <-> Inosine [periplasm] | several | - | - | -
Inosine Transport in via Proton Symport, Reversible, periplasmatic | proton [periplasm] + Inosine [periplasm] <-> proton [cytosol] + Inosine [cytosol] | several | - | - | -
Indanyl Glucuronide M1 diffusion extracellular to periplasm | Indanyl Glucuronide M1 [extracellular space] <-> Indanyl Glucuronide M1 [periplasm] | several | - | - | -
Glucuronate transport in via proton symport Indanyl Glucuronide M1, periplasmatic | proton [periplasm] + Indanyl Glucuronide M1 [periplasm] -> proton [cytosol] + Indanyl Glucuronide M1 [cytosol] | several | - | - | -
beta-glucuronidase reaction product export Indinavir, periplasmatic | Indinavir [cytosol] -> Indinavir [periplasm] | several | - | - | -
Indinavir diffusion extracellular to periplasm | Indinavir [extracellular space] <-> Indinavir [periplasm] | several | - | - | -
Isethionic acid diffusion extracellular to periplasm | Isethionic acid [extracellular space] <-> Isethionic acid [periplasm] | several | - | - | -
isethionate transport via ABC system, periplasmatic | ATP [cytosol] + Water [cytosol] + Isethionic acid [periplasm] -> ADP [cytosol] + proton [cytosol] + Isethionic acid [cytosol] + hydrogenphosphate [cytosol] | several | - | - | -
Isoniazid diffusion extracellular to periplasm | Isoniazid [extracellular space] <-> Isoniazid [periplasm] | several | - | - | -
Isoniazid permease, periplasmatic | Isoniazid [periplasm] <-> Isoniazid [cytosol] | several | - | - | -
Isosorbide 5-Mononitrate 2-Beta-D-Glucuronide diffusion extracellular to periplasm | Isosorbide 5-Mononitrate 2-Beta-D-Glucuronide [extracellular space] <-> Isosorbide 5-Mononitrate 2-Beta-D-Glucuronide [periplasm] | several | - | - | -
Glucuronate transport in via proton symport Isosorbide 5-Mononitrate 2-Beta-D-Glucuronide, periplasmatic | proton [periplasm] + Isosorbide 5-Mononitrate 2-Beta-D-Glucuronide [periplasm] -> proton [cytosol] + Isosorbide 5-Mononitrate 2-Beta-D-Glucuronide [cytosol] | several | - | - | -
beta-glucuronidase reaction product export Isosorbide 5-Mononitrate, periplasmatic | Isosorbide 5-Mononitrate [cytosol] -> Isosorbide 5-Mononitrate [periplasm] | several | - | - | -
Isosorbide 5-Mononitrate  diffusion extracellular to periplasm | Isosorbide 5-Mononitrate [extracellular space] <-> Isosorbide 5-Mononitrate [periplasm] | several | - | - | -
Ketoprofen Glucuronide diffusion extracellular to periplasm | Ketoprofen Glucuronide [extracellular space] <-> Ketoprofen Glucuronide [periplasm] | several | - | - | -
Glucuronate transport in via proton symport Ketoprofen Glucuronide, periplasmatic | proton [periplasm] + Ketoprofen Glucuronide [periplasm] -> proton [cytosol] + Ketoprofen Glucuronide [cytosol] | several | - | - | -
beta-glucuronidase reaction product export Ketoprofen (2-(3-Benzoylphenyl)Propionic Acid), periplasmatic | Ketoprofen (2-(3-Benzoylphenyl)Propionic Acid) [cytosol] -> Ketoprofen (2-(3-Benzoylphenyl)Propionic Acid) [periplasm] | several | - | - | -
Ketoprofen (2-(3-Benzoylphenyl)Propionic Acid) diffusion extracellular to periplasm | Ketoprofen (2-(3-Benzoylphenyl)Propionic Acid) [extracellular space] <-> Ketoprofen (2-(3-Benzoylphenyl)Propionic Acid) [periplasm] | several | - | - | -
potassium diffusion extracellular to periplasm | potassium [extracellular space] <-> potassium [periplasm] | several | - | - | -
potassium transport via uniport reversible (facilitated diffusion), periplasmatic | potassium [periplasm] <-> potassium [cytosol] | several | - | - | -
potassium proton antiporter irreversible, periplasmatic | proton [periplasm] + potassium [cytosol] -> proton [cytosol] + potassium [periplasm] | several | - | - | -
Lactulose diffusion extracellular to periplasm | Lactulose [extracellular space] <-> Lactulose [periplasm] | several | - | - | -
Lactulose transport via proton symport, periplasmatic | proton [periplasm] + Lactulose [periplasm] <-> proton [cytosol] + Lactulose [cytosol] | several | - | - | -
D-lactate diffusion extracellular to periplasm | D-lactate [extracellular space] <-> D-lactate [periplasm] | several | - | - | -
D-Lactate Transport via Proton Symport, periplasmatic | proton [periplasm] + D-lactate [periplasm] <-> proton [cytosol] + D-lactate [cytosol] | several | - | - | -
L-lactate diffusion extracellular to periplasm | L-lactate [extracellular space] <-> L-lactate [periplasm] | several | - | - | -
L-Lactate Reversible Transport via Proton Symport, periplasmatic | proton [periplasm] + L-lactate [periplasm] <-> proton [cytosol] + L-lactate [cytosol] | several | - | - | -
Lactose diffusion extracellular to periplasm | Lactose [extracellular space] <-> Lactose [periplasm] | several | - | - | -
lactose transport via ABC system (import), periplasmatic | ATP [cytosol] + Water [cytosol] + Lactose [periplasm] -> ADP [cytosol] + proton [cytosol] + Lactose [cytosol] + hydrogenphosphate [cytosol] | several | - | - | -
Lactose transport via proton symport, periplasmatic | proton [periplasm] + Lactose [periplasm] <-> proton [cytosol] + Lactose [cytosol] | several | - | - | -
L-cysteate(1-) diffusion extracellular to periplasm | L-cysteate(1-) [extracellular space] <-> L-cysteate(1-) [periplasm] | several | - | - | -
L-cysteate transport via ABC system, periplasmatic | L-cysteate(1-) [periplasm] + ATP [cytosol] + Water [cytosol] -> L-cysteate(1-) [cytosol] + ADP [cytosol] + proton [cytosol] + hydrogenphosphate [cytosol] | several | - | - | -
L-leucine diffusion extracellular to periplasm | L-leucine [extracellular space] <-> L-leucine [periplasm] | several | - | - | -
L-leucine transport via ABC system, periplasmatic | ATP [cytosol] + Water [cytosol] + L-leucine [periplasm] -> ADP [cytosol] + proton [cytosol] + L-leucine [cytosol] + hydrogenphosphate [cytosol] | several | - | - | -
L-leucine reversible transport via proton symport, periplasmatic | proton [periplasm] + L-leucine [periplasm] <-> proton [cytosol] + L-leucine [cytosol] | several | - | - | -
beta-glucuronidase reaction product export Losartan-E3174/ losartan-M6, periplasmatic | Losartan-E3174/ losartan-M6 [cytosol] -> Losartan-E3174/ losartan-M6 [periplasm] | several | - | - | -
Losartan-E3174/ losartan-M6 diffusion extracellular to periplasm | Losartan-E3174/ losartan-M6 [extracellular space] <-> Losartan-E3174/ losartan-M6 [periplasm] | several | - | - | -
Losartan-N1-glucuronide diffusion extracellular to periplasm | Losartan-N1-glucuronide [extracellular space] <-> Losartan-N1-glucuronide [periplasm] | several | - | - | -
Glucuronate transport in via proton symport Losartan-N1-glucuronide, periplasmatic | proton [periplasm] + Losartan-N1-glucuronide [periplasm] -> proton [cytosol] + Losartan-N1-glucuronide [cytosol] | several | - | - | -
Losartan-M4 (glucuronide derivative) diffusion extracellular to periplasm | Losartan-M4 (glucuronide derivative) [extracellular space] <-> Losartan-M4 (glucuronide derivative) [periplasm] | several | - | - | -
Glucuronate transport in via proton symport Losartan-M4 (glucuronide derivative), periplasmatic | proton [periplasm] + Losartan-M4 (glucuronide derivative) [periplasm] -> proton [cytosol] + Losartan-M4 (glucuronide derivative) [cytosol] | several | - | - | -
Losartan-N2-glucuronide / Losartan-M7 diffusion extracellular to periplasm | Losartan-N2-glucuronide / Losartan-M7 [extracellular space] <-> Losartan-N2-glucuronide / Losartan-M7 [periplasm] | several | - | - | -
Glucuronate transport in via proton symport Losartan-N2-glucuronide / Losartan-M7, periplasmatic | proton [periplasm] + Losartan-N2-glucuronide / Losartan-M7 [periplasm] -> proton [cytosol] + Losartan-N2-glucuronide / Losartan-M7 [cytosol] | several | - | - | -
beta-glucuronidase reaction product export Losartan, periplasmatic | Losartan [cytosol] -> Losartan [periplasm] | several | - | - | -
Losartan diffusion extracellular to periplasm | Losartan [extracellular space] <-> Losartan [periplasm] | several | - | - | -
Glycodeoxycholic Acid diffusion extracellular to periplasm | Glycodeoxycholic Acid [extracellular space] <-> Glycodeoxycholic Acid [periplasm] | several | - | - | -
Maltohexaose diffusion extracellular to periplasm | Maltohexaose [extracellular space] <-> Maltohexaose [periplasm] | several | - | - | -
maltohexaose transport via ABC system, periplasmatic | ATP [cytosol] + Water [cytosol] + Maltohexaose [periplasm] -> ADP [cytosol] + proton [cytosol] + Maltohexaose [cytosol] + hydrogenphosphate [cytosol] | several | - | - | -
maltotriose diffusion extracellular to periplasm | maltotriose [extracellular space] <-> maltotriose [periplasm] | several | - | - | -
Maltotriose transport via ABC system, periplasmatic | ATP [cytosol] + Water [cytosol] + maltotriose [periplasm] -> ADP [cytosol] + proton [cytosol] + maltotriose [cytosol] + hydrogenphosphate [cytosol] | several | 3.6.3 | - | -
Maltose diffusion extracellular to periplasm | Maltose [extracellular space] <-> Maltose [periplasm] | several | - | - | -
maltose transport via ABC system, periplasmatic | ATP [cytosol] + Water [cytosol] + Maltose [periplasm] -> ADP [cytosol] + proton [cytosol] + Maltose [cytosol] + hydrogenphosphate [cytosol] | several | 3.6.3.19 | - | -
maltose transport via PEP:Pyr PTS, periplasmatic | Maltose [periplasm] + Phosphoenolpyruvate [cytosol] -> Maltose 6-phosphate [cytosol] + Pyruvate [cytosol] | several | - | - | -
(S)-malate(2-) diffusion extracellular to periplasm | L-malate [extracellular space] <-> L-malate [periplasm] | several | - | - | -
Malate transport via proton symport (2 H), periplasmatic | 2 proton [periplasm] + L-malate [periplasm] -> 2 proton [cytosol] + L-malate [cytosol] | several | - | - | -
L-malate reversible transport via proton symport, periplasmatic | proton [periplasm] + L-malate [periplasm] <-> proton [cytosol] + L-malate [cytosol] | several | - | - | -
D-Mannose 6-phosphate diffusion extracellular to periplasm | D-Mannose 6-phosphate [extracellular space] <-> D-Mannose 6-phosphate [periplasm] | several | - | - | -
Mannose-6-phosphate transport via phosphate antiport, periplasmatic | D-Mannose 6-phosphate [periplasm] + 2 hydrogenphosphate [cytosol] -> D-Mannose 6-phosphate [cytosol] + 2 hydrogenphosphate [periplasm] | several | - | - | -
mannotriose (beta-1,4) diffusion extracellular to periplasm | mannotriose (beta-1,4) [extracellular space] <-> mannotriose (beta-1,4) [periplasm] | several | - | - | -
mannotriose transport via ABC transporter, periplasmatic | ATP [cytosol] + Water [cytosol] + mannotriose (beta-1,4) [periplasm] -> ADP [cytosol] + proton [cytosol] + mannotriose (beta-1,4) [cytosol] + hydrogenphosphate [cytosol] | several | - | - | -
D-Mannose diffusion extracellular to periplasm | D-Mannose [extracellular space] <-> D-Mannose [periplasm] | several | - | - | -
mannose transport via ABC transporter, periplasmatic | ATP [cytosol] + Water [cytosol] + D-Mannose [periplasm] -> ADP [cytosol] + proton [cytosol] + D-Mannose [cytosol] + hydrogenphosphate [cytosol] | several | - | - | -
D-mannose transport via PEP:Pyr PTS, periplasmatic | D-Mannose [periplasm] + Phosphoenolpyruvate [cytosol] -> D-Mannose 6-phosphate [cytosol] + Pyruvate [cytosol] | several | - | - | -
Midazolam-Glucuronide diffusion extracellular to periplasm | Midazolam-Glucuronide [extracellular space] <-> Midazolam-Glucuronide [periplasm] | several | - | - | -
Glucuronate transport in via proton symport Midazolam-glucuronide, periplasmatic | proton [periplasm] + Midazolam-Glucuronide [periplasm] -> proton [cytosol] + Midazolam-Glucuronide [cytosol] | several | - | - | -
Midazolam Glucuronide diffusion extracellular to periplasm | Midazolam Glucuronide [extracellular space] <-> Midazolam Glucuronide [periplasm] | several | - | - | -
Glucuronate transport in via proton symport Midazolam Glucuronide, periplasmatic | proton [periplasm] + Midazolam Glucuronide [periplasm] -> proton [cytosol] + Midazolam Glucuronide [cytosol] | several | - | - | -
beta-glucuronidase reaction product export Midazolam, periplasmatic | Midazolam [cytosol] -> Midazolam [periplasm] | several | - | - | -
Midazolam diffusion extracellular to periplasm | Midazolam [extracellular space] <-> Midazolam [periplasm] | several | - | - | -
Melibiose diffusion extracellular to periplasm | Melibiose [extracellular space] <-> Melibiose [periplasm] | several | - | - | -
Melibiose transport in via symport, reversible, periplasmatic | proton [periplasm] + Melibiose [periplasm] <-> proton [cytosol] + Melibiose [cytosol] | several | - | - | -
methanol diffusion extracellular to periplasm | methanol [extracellular space] <-> methanol [periplasm] | several | - | - | -
Methanol Diffusion, periplasmatic | methanol [periplasm] <-> methanol [cytosol] | several | - | - | -
L-methionyl-L-alanine diffusion extracellular to periplasm | L-methionyl-L-alanine [extracellular space] <-> L-methionyl-L-alanine [periplasm] | several | - | - | -
L-methionyl-L-alanine transport via ABC system, periplasmatic | ATP [cytosol] + Water [cytosol] + L-methionyl-L-alanine [periplasm] -> ADP [cytosol] + proton [cytosol] + L-methionyl-L-alanine [cytosol] + hydrogenphosphate [cytosol] | several | - | - | -
L-methionine-R-sulfoxide diffusion extracellular to periplasm | L-methionine-R-sulfoxide [extracellular space] <-> L-methionine-R-sulfoxide [periplasm] | several | - | - | -
L-methionine R-oxide transport via ABC system, periplasmatic | ATP [cytosol] + Water [cytosol] + L-methionine-R-sulfoxide [periplasm] -> ADP [cytosol] + proton [cytosol] + L-methionine-R-sulfoxide [cytosol] + hydrogenphosphate [cytosol] | several | - | - | -
L-Methionine Sulfoxide diffusion extracellular to periplasm | L-Methionine Sulfoxide [extracellular space] <-> L-Methionine Sulfoxide [periplasm] | several | - | - | -
L-methionine S-oxide transport via ABC system, periplasmatic | ATP [cytosol] + Water [cytosol] + L-Methionine Sulfoxide [periplasm] -> ADP [cytosol] + proton [cytosol] + L-Methionine Sulfoxide [cytosol] + hydrogenphosphate [cytosol] | several | - | - | -
D-Methionine diffusion extracellular to periplasm | D-Methionine [extracellular space] <-> D-Methionine [periplasm] | several | - | - | -
D-methionine transport via ABC system, periplasmatic | ATP [cytosol] + Water [cytosol] + D-Methionine [periplasm] -> ADP [cytosol] + proton [cytosol] + D-Methionine [cytosol] + hydrogenphosphate [cytosol] | several | - | - | -
L-methionine diffusion extracellular to periplasm | L-methionine [extracellular space] <-> L-methionine [periplasm] | several | - | - | -
L-methionine transport via ABC system, periplasmatic | ATP [cytosol] + Water [cytosol] + L-methionine [periplasm] -> ADP [cytosol] + proton [cytosol] + L-methionine [cytosol] + hydrogenphosphate [cytosol] | several | - | - | -
magnesium diffusion extracellular to periplasm | magnesium [extracellular space] <-> magnesium [periplasm] | several | - | - | -
magnesium transport via ABC system, periplasmatic | ATP [cytosol] + Water [cytosol] + magnesium [periplasm] -> ADP [cytosol] + proton [cytosol] + magnesium [cytosol] + hydrogenphosphate [cytosol] | several | - | - | -
magnesium transport in/out via permease (no H+), periplasmatic | magnesium [cytosol] <-> magnesium [periplasm] | several | - | - | -
Misonidazole Glucuronide diffusion extracellular to periplasm | Misonidazole Glucuronide [extracellular space] <-> Misonidazole Glucuronide [periplasm] | several | - | - | -
Glucuronate transport in via proton symport Misonidazole Glucuronide, periplasmatic | proton [periplasm] + Misonidazole Glucuronide [periplasm] -> proton [cytosol] + Misonidazole Glucuronide [cytosol] | several | - | - | -
beta-glucuronidase reaction product export Misonidazole, periplasmatic | Misonidazole [cytosol] -> Misonidazole [periplasm] | several | - | - | -
Misonidazole diffusion extracellular to periplasm | Misonidazole [extracellular space] <-> Misonidazole [periplasm] | several | - | - | -
Menaquinone Secretion/ Uptake (Menaquinone 8), periplasmatic | Menaquinone 8 [cytosol] <-> Menaquinone 8 [periplasm] | several | - | - | -
Menaquinone 8 diffusion extracellular to periplasm | Menaquinone 8 [extracellular space] <-> Menaquinone 8 [periplasm] | several | - | - | -
Mn2+ diffusion extracellular to periplasm | Mn2+ [extracellular space] <-> Mn2+ [periplasm] | several | - | - | -
manganese transport via ABC system, periplasmatic | ATP [cytosol] + Water [cytosol] + Mn2+ [periplasm] -> ADP [cytosol] + proton [cytosol] + Mn2+ [cytosol] + hydrogenphosphate [cytosol] | several | - | - | -
manganese transport in via proton symport, periplasmatic | proton [periplasm] + Mn2+ [periplasm] -> proton [cytosol] + Mn2+ [cytosol] | several | - | - | -